inulin degradation in an organism or community that the file does not name
Subsystem of SRR22360819_bin.20 (ParkinsonLab/Chicken_microbiome), a genome-scale metabolic model of an organism or community that the file does not name. It holds 5 reactions and 2 genes.

1. Raffinose fructohydrolase (rxn01737_c0), EC 3.2.1.26
   H2O + Melitose -> D-Fructose + Melibiose  (cytosol)
   Genes: k141_165460_3_1166 or k141_181894_1959_3236

2. Stachyose fructohydrolase (rxn02597_c0), EC 3.2.1.26
   H2O + Stachyose -> D-Fructose + Manninotriose  (cytosol)
   Genes: k141_165460_3_1166 or k141_181894_1959_3236

3. Sucrose 6-phosphate fructohydrolase (rxn02760_c0), EC 3.2.1.26
   H2O + 6-Phosphosucrose -> D-glucose-6-phosphate + D-Fructose  (cytosol)
   Genes: k141_165460_3_1166 or k141_181894_1959_3236

4. sucrose alpha-glucohydrolase (rxn15069_c0), EC 3.2.1.26, 3.2.1.48
   H2O + Sucrose -> ALPHA-D-GLUCOSE + FRUCTOSE  (cytosol)
   Genes: k141_165460_3_1166 or k141_181894_1959_3236

5. R06102 (rxn15584_c0), EC 3.2.1.26
   H2O + 6-Phosphosucrose -> FRUCTOSE + 6-O-phosphonato-alpha-D-glucopyranose  (cytosol)
   Genes: k141_165460_3_1166 or k141_181894_1959_3236

Genes: k141_165460_3_1166, k141_181894_1959_3236